# Cardiolipin Biosynthesis CL(18:1(9Z)/14:0/20:3(11Z,14Z,17Z)/20:4(5Z,8Z,11Z,14Z)) (SMP0651845)

Organism: Rattus norvegicus
Category: Metabolite Pathway / Metabolic
Propagated by homology from SMP0213964

## Description
Cardiolipin (CL) is an important component of the inner mitochondrial membrane where it constitutes about 20% of the total lipid composition. It is essential for the optimal function of numerous enzymes that are involved in mitochondrial energy metabolism (Wikipedia). Cardiolipin biosynthesis occurs mainly in the mitochondria, but there also exists an alternative synthesis route for CDP-diacylglycerol that takes place in the endoplasmic reticulum. This second route may supplement this pathway. All membrane-localized enzymes are coloured dark green in the image. First, dihydroxyacetone phosphate (or glycerone phosphate) from glycolysis is used by the cytosolic enzyme glycerol-3-phosphate dehydrogenase [NAD(+)] to synthesize sn-glycerol 3-phosphate. Second, the mitochondrial outer membrane enzyme glycerol-3-phosphate acyltransferase esterifies an acyl-group to the sn-1 position of sn-glycerol 3-phosphate to form 1-acyl-sn-glycerol 3-phosphate (lysophosphatidic acid or LPA). Third, the enzyme 1-acyl-sn-glycerol-3-phosphate acyltransferase converts LPA into phosphatidic acid (PA or 1,2-diacyl-sn-glycerol 3-phosphate) by esterifying an acyl-group to the sn-2 position of the glycerol backbone. PA is then transferred to the inner mitochondrial membrane to continue cardiolipin synthesis. Fourth, magnesium-dependent phosphatidate cytidylyltransferase catalyzes the conversion of PA into CDP-diacylglycerol. Fifth, CDP-diacylglycerol--glycerol-3-phosphate 3-phosphatidyltransferase synthesizes phosphatidylglycerophosphate (PGP). Sixth, phosphatidylglycerophosphatase and protein-tyrosine phosphatase dephosphorylates PGP to form phosphatidylglycerol (PG). Last, cardiolipin synthase catalyzes the synthesis of cardiolipin by transferring a phosphatidyl group from a second CDP-diacylglycerol to PG. It requires a divalent metal cation cofactor.

## References
PMID 15057822, PMID 22673903, PMID 15489334, PMID 15632090